Glycine, serine and threonine metabolism in an organism or community that the file does not name
Subsystem of AAA278O22 (celawson87/reverseEcology), a genome-scale metabolic model of an organism or community that the file does not name. It holds 17 reactions and 20 genes.
The model file names no subsystems; reactions are grouped by the subsystem or pathway that their identifiers have in BiGG, VMH, KEGG or MetaCyc, so a group may be only a fragment of its pathway.

reaction | equation | compartment | EC | gene rule | PMID
rxn01302_c: L-Homoserine:NADP+ oxidoreductase | NADP + L-Homoserine <=> NADPH + H+ + L-Aspartate4-semialdehyde | cytosol | 1.1.1.3 | AAA278O22_CDS_124 | -
rxn01301_c: L-Homoserine:NAD+ oxidoreductase | NAD + L-Homoserine <=> NADH + H+ + L-Aspartate4-semialdehyde | cytosol | 1.1.1.3 | AAA278O22_CDS_124 | -
rxn02914_c: 3-Phosphoserine:2-oxoglutarate aminotransferase | 2-Oxoglutarate + phosphoserine <=> L-Glutamate + 3-Phosphonooxypyruvate | cytosol | 2.6.1.52 | AAA278O22_CDS_550 | -
rxn01101_c: 3-Phospho-D-glycerate:NAD+ 2-oxidoreductase | NAD + 3-Phosphoglycerate <=> NADH + H+ + 3-Phosphonooxypyruvate | cytosol | 1.1.1.95 | AAA278O22_CDS_388 or AAA278O22_CDS_60 or AAA278O22_CDS_779 | -
rxn01300_c: ATP:L-homoserine O-phosphotransferase | ATP + L-Homoserine <=> ADP + O-Phospho-L-homoserine | cytosol | 2.7.1.39 | AAA278O22_CDS_122 | -
rxn01069_c: O-Phospho-L-homoserine phospho-lyase (adding water) | H2O + O-Phospho-L-homoserine => Phosphate + H+ + L-Threonine | cytosol | 4.2.3.1, 4.2.99.2 | AAA278O22_CDS_123 | -
rxn00541_c: L-Threonine acetaldehyde-lyase | L-Threonine <=> Glycine + Acetaldehyde | cytosol | 4.1.2.5 | AAA278O22_CDS_1001 | -
rxn06377_c: glycine:lipoylprotein oxidoreductase (decarboxylating and | Glycine + H+ + Lipoylprotein => CO2 + S-Aminomethyldihydrolipoylprotein | cytosol | 1.4.4.2 | AAA278O22_CDS_847 | -
rxn06600_c: S-aminomethyldihydrolipoylprotein:(6S)-tetrahydrofolate | Tetrahydrofolate + S-Aminomethyldihydrolipoylprotein => NH3 + 5-10-Methylenetetrahydrofolate + Dihydrolipolprotein | cytosol | 2.1.2.10 | AAA278O22_CDS_842 and AAA278O22_CDS_920 | -
rxn00692_c: 5,10-Methylenetetrahydrofolate:glycine hydroxymethyltransferase | H2O + Glycine + 5-10-Methylenetetrahydrofolate <=> L-Serine + Tetrahydrofolate | cytosol | 2.1.2.1 | AAA278O22_CDS_116 or AAA278O22_CDS_436 | -
rxn01964_c: L-Serine hydro-lyase (adding indoleglycerol-phosphate) | L-Serine + Indoleglycerol phosphate => H2O + L-Tryptophan + Glyceraldehyde3-phosphate | cytosol | 4.2.1.20 | AAA278O22_CDS_1125 and AAA278O22_CDS_1126 | -
rxn06493_c: dihydrolipoylprotein:NAD+ oxidoreductase | NAD + Dihydrolipolprotein <=> NADH + H+ + Lipoylprotein | cytosol | 1.8.1.4 | (AAA278O22_CDS_842 and unknown genes or (AAA278O22_CDS_842 and AAA278O22_CDS_847) | -
rxn01068_c: L-Threonine:NAD+ oxidoreductase | NAD + L-Threonine <=> NADH + H+ + L-2-Amino-acetoacetate | cytosol | 1.1.1.103 | AAA278O22_CDS_201 | -
rxn00337_c: ATP:L-aspartate 4-phosphotransferase | ATP + L-Aspartate + H+ <=> ADP + 4-Phospho-L-aspartate | cytosol | 2.7.2.4 | AAA278O22_CDS_265 | -
rxn01643_c: L-Aspartate-4-semialdehyde:NADP+ oxidoreductase (phosphorylating) | NADPH + 4-Phospho-L-aspartate => NADP + Phosphate + L-Aspartate4-semialdehyde | cytosol | 1.2.1.11 | AAA278O22_CDS_266 | -
rxn01102_c: ATP:(R)-glycerate 3-phosphotransferase | ATP + Glycerate <=> ADP + 3-Phosphoglycerate | cytosol | 2.7.1.31 | AAA278O22_CDS_628 | -
rxn00420_c: L-O-Phosphoserine phosphohydrolase | H2O + phosphoserine => Phosphate + L-Serine + H+ | cytosol | 3.1.3.3 | AAA278O22_CDS_876 | -